Starch and sucrose metabolism in Acinetobacter baumannii strain 470.1575
Subsystem of iCN718 strain model 470.1575, a genome-scale metabolic model of Acinetobacter baumannii strain 470.1575. It holds 3 reactions and 2 genes.

- H2O + Alpha,alpha'-Trehalose 6-phosphate => D-Glucose 6-phosphate + D-Glucose in the cytosol. Trehalose-6-phosphate hydrolase (EC 3.2.1.122, 3.2.1.93), no gene assigned.
- D-Glucose 6-phosphate + UDPglucose <=> H+ + Alpha,alpha'-Trehalose 6-phosphate + UDP C9H11N2O12P2 in the cytosol. Alpha,alpha-trehalose-phosphate synthase (UDP-forming) (EC 2.4.1.15), encoded by ABAYE3007.
- H2O + Alpha,alpha'-Trehalose 6-phosphate => Phosphate + Trehalose in the cytosol. Trehalose-phosphatase (EC 3.1.3.12), encoded by ABAYE3006.

Genes: ABAYE3007, ABAYE3006